Tryptophan metabolism in Burkholderia ambifaria (strain ATCC BAA-244 / AMMD)
Subsystem of Path2Models BMID000000141791, a genome-scale metabolic model of Burkholderia ambifaria (strain ATCC BAA-244 / AMMD). It holds 26 reactions and 76 genes.
The model assigns no subsystems; reactions are grouped by the KEGG pathway of their KEGG reaction, so a group may be only a fragment of its pathway. Arrows are two-way because the pipeline did not curate directions.

1. (S)-3-Hydroxybutanoyl-CoA hydro-lyase (MNXR1863_i), EC 4.2.1.-, 4.2.1.116, 4.2.1.17, 4.2.1.55
   H2O + crotonoyl-CoA(4-) <=> (S)-3-hydroxybutanoyl-CoA(4-)  (intracellular)
   Genes: Bamb_0449 or Bamb_2960 or MetaCyc_GH48_6591_MONOMER or MetaCyc_GH48_6594_MONOMER or MetaCyc_GH48_3560_MONOMER or MetaCyc_GH48_4029_MONOMER or MetaCyc_GH48_4451_MONOMER

2. (S)-3-Hydroxybutanoyl-CoA:NAD+ oxidoreductase (MNXR2899_i), EC 1.1.1.157, 1.1.1.211, 1.1.1.35
   H(+) + NADH(2-) + acetoacetyl-CoA(4-) <=> (S)-3-hydroxybutanoyl-CoA(4-) + NAD(+)  (intracellular)
   Genes: Bamb_1894 or Bamb_2772 or Bamb_2934 or Bamb_3960 or Bamb_4458 or Bamb_5363 or Bamb_5770

3. 2-oxoadipate dehydrogenase complex (MNXR103_i), EC 1.2.1.52, 1.2.4.2, 1.8.1.4, 2.3.1.61
   CoA + 2-oxoadipate(2-) + NAD(+) <=> NADH(2-) + CO(2) + glutaryl-CoA(5-)  (intracellular)
   Genes: Bamb_1390

4. Glutaryl-CoA:(acceptor) 2,3-oxidoreductase (decarboxylating) (MNXR58248_i), EC 1.3.8.6, 1.3.99.7
   CO(2) + crotonoyl-CoA(4-) + a reduced electron-transfer flavoprotein <=> Electron-transferring flavoprotein + glutaryl-CoA(5-)  (intracellular)
   Genes: Bamb_0694

5. 2-Amino-3-carboxymuconate semialdehyde carboxy-lyase (MNXR55825_i), EC 4.1.1.45
   2 H(+) + cis,cis-2-amino-3-(3-oxoprop-1-enyl)but-2-enedioate <=> CO(2) + 2-aminomuconic 6-semialdehyde  (intracellular)
   Genes: Bamb_4307 or MetaCyc_GH48_4378_MONOMER

6. 2-Aminomuconate semialdehyde:NAD+ 6-oxidoreductase (MNXR30698_i), EC 1.2.1.32
   H2O + 2-aminomuconic 6-semialdehyde + NAD(+) <=> 2 H(+) + NADH(2-) + 2-Aminomuconate  (intracellular)
   Genes: MetaCyc_GH48_3726_MONOMER

7. 2-aminomuconate aminohydrolase (MNXR56512_i), EC 3.5.99.5
   H(+) + H2O + 2-Aminomuconate <=> H(+) + NH4(+) + (3E)-2-oxohex-3-enedioate  (intracellular)

8. Indole-3-acetamide amidohydrolase (MNXR55042_i), EC 3.5.1.4
   H2O + indole-3-acetamide <=> NH4(+) + indole-3-acetate  (intracellular)
   Genes: Bamb_0189 or Bamb_2709 or Bamb_3988 or Bamb_4083 or Bamb_5269 or Bamb_5348 or Bamb_6072 or Bamb_6315 or Bamb_6405 or Bamb_6547 or MetaCyc_GH48_4513_MONOMER or MetaCyc_GH48_5425_MONOMER or MetaCyc_GH48_2777_MONOMER or MetaCyc_GH48_6155_MONOMER or MetaCyc_GH48_6398_MONOMER or MetaCyc_GH48_6488_MONOMER or MetaCyc_GH48_6630_MONOMER or MetaCyc_GH48_4059_MONOMER or MetaCyc_GH48_4154_MONOMER or MetaCyc_GH48_5346_MONOMER or MetaCyc_GH48_192_MONOMER or MetaCyc_GH48_915_MONOMER

9. Indole-3-acetaldehyde:NAD+ oxidoreductase (MNXR654_i), EC 1.2.1.3
   H2O + indole-3-acetaldehyde + NAD(+) <=> 2 H(+) + NADH(2-) + indole-3-acetate  (intracellular)
   Genes: Bamb_0124 or Bamb_2463 or Bamb_3193 or Bamb_4323 or Bamb_4630 or Bamb_6411 or MetaCyc_GH48_6494_MONOMER or MetaCyc_GH48_126_MONOMER or MetaCyc_GH48_2530_MONOMER or MetaCyc_GH48_3106_MONOMER

10. 3-Indoleacetonitrile aminohydrolase (MNXR3912_i), EC 3.5.5.1
   H(+) + indole-3-acetonitrile + 2 H2O <=> H(+) + NH4(+) + indole-3-acetate  (intracellular)
   Genes: Bamb_0595 or Bamb_0633 or MetaCyc_GH48_616_MONOMER or MetaCyc_GH48_654_MONOMER or MetaCyc_GH48_1683_MONOMER

11. 5-Hydroxyindoleacetaldehyde:NAD+ oxidoreductase (MNXR275_i), EC 1.2.1.3
   2 H(+) + NADH(2-) + (5-hydroxyindol-3-yl)acetate <=> (5-hydroxyindol-3-yl)acetaldehyde + H2O + NAD(+)  (intracellular)
   Genes: Bamb_0124 or Bamb_2463 or Bamb_3193 or Bamb_4323 or Bamb_4630 or Bamb_6411 or MetaCyc_GH48_6494_MONOMER or MetaCyc_GH48_126_MONOMER or MetaCyc_GH48_2530_MONOMER or MetaCyc_GH48_3106_MONOMER

12. 5-hydroxyindoleacetaldehyde:oxygen oxidoreductase (MNXR274_i), EC 1.2.3.1
   H(+) + (5-hydroxyindol-3-yl)acetate + hydrogen peroxide <=> (5-hydroxyindol-3-yl)acetaldehyde + H2O + dioxygen  (intracellular)
   Genes: Bamb_0124 or Bamb_2463 or Bamb_3193 or Bamb_4323 or Bamb_4630 or Bamb_6411

13. R02670 (MNXR46091_i), EC 1.11.1.21, 1.11.1.6
   2 H(+) + 2 hydrogen peroxide + 2 superoxide + Cinnavalininate <=> 2 3-hydroxyanthranilate + 4 dioxygen  (intracellular)
   Genes: Bamb_0007 or Bamb_5612 or Bamb_0616 or Bamb_5842

14. 3-Hydroxy-L-kynurenine hydrolase (MNXR2978_i), EC 3.7.1.3
   H2O + 3-hydroxy-L-kynurenine zwitterion <=> H(+) + L-alanine zwitterion + 3-hydroxyanthranilate  (intracellular)
   Genes: Bamb_2626 or MetaCyc_GH48_2693_MONOMER

15. 3-Hydroxyanthranilate:oxygen 3,4-oxidoreductase (decyclizing) (MNXR153_i), EC 1.13.11.6
   H(+) + cis,cis-2-amino-3-(3-oxoprop-1-enyl)but-2-enedioate <=> 3-hydroxyanthranilate + dioxygen  (intracellular)

16. L-tryptophan:oxygen 2,3-oxidoreductase (decyclizing) (MNXR5138_i), EC 1.13.11.11, 1.13.11.52
   dioxygen + L-tryptophan zwitterion <=> N-formyl-L-kynurenine zwitterion  (intracellular)
   Genes: Bamb_2627

17. N-Formyl-L-kynurenine amidohydrolase (MNXR2258_i), EC 3.5.1.9
   H(+) + L-kynurenine zwitterion + formate <=> N-formyl-L-kynurenine zwitterion + H2O  (intracellular)
   Genes: Bamb_2625

18. Formylkynurenine hydrolase (MNXR3226_i), EC 3.7.1.3
   H(+) + N-formylanthranilate + L-alanine zwitterion <=> N-formyl-L-kynurenine zwitterion + H2O  (intracellular)
   Genes: Bamb_2626

19. L-tryptophan:oxygen 2-oxidoreductase (decarboxylating) (MNXR7538_i), EC 1.13.12.3
   dioxygen + L-tryptophan zwitterion <=> CO(2) + H2O + indole-3-acetamide  (intracellular)

20. Indole-3-acetamide hydro-lyase (MNXR15529_i), EC 4.2.1.84
   indole-3-acetamide <=> indole-3-acetonitrile + H2O  (intracellular)
   Genes: Bamb_6543 or Bamb_6544 or MetaCyc_GH48_6626_MONOMER or MetaCyc_GH48_6627_MONOMER

21. L-Kynurenine,NADPH:oxygen oxidoreductase (3-hydroxylating) (MNXR3185_i), EC 1.14.13.9
   H2O + NADP(+) + 3-hydroxy-L-kynurenine zwitterion <=> H(+) + L-kynurenine zwitterion + dioxygen + NADPH  (intracellular)
   Genes: MetaCyc_GH48_4111_MONOMER

22. L-Kynurenine hydrolase (MNXR3184_i), EC 3.7.1.3
   H2O + L-kynurenine zwitterion <=> H(+) + anthranilate + L-alanine zwitterion  (intracellular)
   Genes: Bamb_2626 or MetaCyc_GH48_2693_MONOMER

23. N-Formylanthranilate amidohydrolase (MNXR9861_i), EC 3.5.1.9
   H2O + N-formylanthranilate <=> H(+) + anthranilate + formate  (intracellular)
   Genes: Bamb_2625

24. Aryl-formylamine amidohydrolase (MNXR9863_i), EC 3.5.1.9
   H2O + 5-hydroxy-N-formylkynurenine <=> H(+) + 5-hydroxy-L-kynurenine + formate  (intracellular)
   Genes: Bamb_2625

25. Acetyl-CoA:acetyl-CoA C-acetyltransferase (MNXR341_i), EC 2.3.1.16, 2.3.1.9
   CoA + acetoacetyl-CoA(4-) <=> 2 acetyl-CoA(4-)  (intracellular)
   Genes: Bamb_0447 or Bamb_1728 or Bamb_1892 or Bamb_2824 or Bamb_4717 or Bamb_5771 or Bamb_5969

26. R04293 (MNXR4558_i)
   H2O + quinolinate(2-) <=> cis,cis-2-amino-3-(3-oxoprop-1-enyl)but-2-enedioate  (intracellular)

Genes: Bamb_1894, Bamb_2772, Bamb_2934, Bamb_3960, Bamb_4458, Bamb_5363, Bamb_5770, Bamb_0449, Bamb_2960, MetaCyc_GH48_6591_MONOMER, MetaCyc_GH48_6594_MONOMER, MetaCyc_GH48_3560_MONOMER, MetaCyc_GH48_4029_MONOMER, MetaCyc_GH48_4451_MONOMER, Bamb_0447, Bamb_1728, Bamb_1892, Bamb_2824, Bamb_4717, Bamb_5771, Bamb_5969, Bamb_0694, Bamb_0007, Bamb_5612, Bamb_0616, Bamb_5842, Bamb_2625, Bamb_1390, Bamb_4307, MetaCyc_GH48_4378_MONOMER, Bamb_2626, MetaCyc_GH48_2693_MONOMER, Bamb_2627, Bamb_0124, Bamb_2463, Bamb_3193, Bamb_4323, Bamb_4630, Bamb_6411, MetaCyc_GH48_6494_MONOMER, MetaCyc_GH48_126_MONOMER, MetaCyc_GH48_2530_MONOMER, MetaCyc_GH48_3106_MONOMER, Bamb_6543, Bamb_6544, MetaCyc_GH48_6626_MONOMER, MetaCyc_GH48_6627_MONOMER, Bamb_0189, Bamb_2709, Bamb_3988, Bamb_4083, Bamb_5269, Bamb_5348, Bamb_6072, Bamb_6315, Bamb_6405, Bamb_6547, MetaCyc_GH48_4513_MONOMER, MetaCyc_GH48_5425_MONOMER, MetaCyc_GH48_2777_MONOMER, MetaCyc_GH48_6155_MONOMER, MetaCyc_GH48_6398_MONOMER, MetaCyc_GH48_6488_MONOMER, MetaCyc_GH48_6630_MONOMER, MetaCyc_GH48_4059_MONOMER, MetaCyc_GH48_4154_MONOMER, MetaCyc_GH48_5346_MONOMER, MetaCyc_GH48_192_MONOMER, MetaCyc_GH48_915_MONOMER, Bamb_0595, Bamb_0633, MetaCyc_GH48_616_MONOMER, MetaCyc_GH48_654_MONOMER, MetaCyc_GH48_1683_MONOMER, MetaCyc_GH48_4111_MONOMER, MetaCyc_GH48_3726_MONOMER